One subsystem of AGORA2 Streptococcus agalactiae CCUG 37739, a genome-scale metabolic model of Streptococcus agalactiae CCUG 37739, version 2.01: 11 reactions and 11 genes.

1. adenylsuccinate lyase, EC 4.3.2.2
   N6-(1,2-Dicarboxyethyl)-AMP <=> AMP + Fumarate  (cytosol)
   Genes: (SAG0062_RS116175 or WP_000893937.1) or (SAG0062_RS116175 or WP_000893937.1)

2. adenylosuccinate lyase, EC 4.3.2.2
   (S)-2-[5-Amino-1-(5-phospho-D-ribosyl)imidazole-4-carboxamido]succinate <=> 5-Amino-1-(5-Phospho-D-ribosyl)imidazole-4-carboxamide + Fumarate  (cytosol)
   Genes: (SAG0062_RS116175 or WP_000893937.1) or (WP_000893937.1 or SAG0062_RS116175)

3. Phosphoribosylaminoimidazolecarboxamide Formyltransferase, EC 2.1.2.3
   10-Formyltetrahydrofolate + 5-Amino-1-(5-Phospho-D-ribosyl)imidazole-4-carboxamide <=> 5-Formamido-1-(5-phospho-D-ribosyl)imidazole-4-carboxamide + 5,6,7,8-Tetrahydrofolate  (cytosol)
   Genes: 1105259.3.784_12.peg

4. IMP Cyclohydrolase, EC 2.1.2.3, 3.5.4.10
   H2O + IMP <=> 5-Formamido-1-(5-phospho-D-ribosyl)imidazole-4-carboxamide  (cytosol)
   Genes: 1105259.3.784_12.peg

5. Glutamine Phosphoribosyldiphosphate Amidotransferase, EC 2.4.2.14
   L-glutamine + H2O + 5-Phospho-alpha-D-ribose 1-diphosphate => L-glutamate + Diphosphate + 5-Phospho-beta-D-ribosylamine  (cytosol)
   Genes: 1105259.3.780.peg

6. phosphoribosylglycinamide synthetase, EC 6.3.4.13
   ATP + Glycine + 5-Phospho-beta-D-ribosylamine => ADP + N1-(5-Phospho-D-ribosyl)glycinamide + H+ + phosphate  (cytosol)
   Genes: 1105259.3.797.peg

7. phosphoribosylglycinamide formyltransferase, irreversible, EC 2.1.2.2
   10-Formyltetrahydrofolate + N1-(5-Phospho-D-ribosyl)glycinamide => N2-Formyl-N1-(5-phospho-D-ribosyl)glycinamide + H+ + 5,6,7,8-Tetrahydrofolate  (cytosol)
   Genes: 1105259.3.782_3.peg

8. Phosphoribosylformylglycinamidine Synthase, EC 6.3.5.3
   ATP + N2-Formyl-N1-(5-phospho-D-ribosyl)glycinamide + L-glutamine + H2O => ADP + 2-(Formamido)-N1-(5-phospho-D-ribosyl)acetamidine + L-glutamate + H+ + phosphate  (cytosol)
   Genes: 1105259.3.779_5_6.peg or 1105259.3.779_5_6.peg

9. phosphoribosylaminoimidazole synthase, EC 6.3.3.1
   ATP + 2-(Formamido)-N1-(5-phospho-D-ribosyl)acetamidine => ADP + 5-amino-1-(5-phospho-D-ribosyl)imidazole + 2 H+ + phosphate  (cytosol)
   Genes: 1105259.3.781_8.peg

10. Phosphoribosylaminoimidazole carboxylase, EC 4.1.1.21
   5-amino-1-(5-phospho-D-ribosyl)imidazole + ATP + Bicarbonate => 5-amino-1-(5-phospho-D-ribosyl)imidazole-4-carboxylate + ADP + H+ + phosphate  (cytosol)
   Genes: 1105259.3.798_22.peg or 1105259.3.799_9.peg

11. phosphoribosylaminoimidazolesuccinocarboxamide synthase, EC 6.3.2.6
   5-amino-1-(5-phospho-D-ribosyl)imidazole-4-carboxylate + L-aspartate + ATP => (S)-2-[5-Amino-1-(5-phospho-D-ribosyl)imidazole-4-carboxamido]succinate + ADP + H+ + phosphate  (cytosol)
   Genes: 1105259.3.778_10.peg

Genes: SAG0062_RS116175, WP_000893937.1, 1105259.3.784_12.peg, 1105259.3.798_22.peg, 1105259.3.799_9.peg, 1105259.3.782_3.peg, 1105259.3.780.peg, 1105259.3.797.peg, 1105259.3.781_8.peg, 1105259.3.778_10.peg, 1105259.3.779_5_6.peg

Subsystem: Purine synthesis